One subsystem of 1432_or_mb1_mdr_rdr_dp_mb2_lib_bz_fix (JorgeAEP/JorgeEspejel_MasterThesis), a genome-scale metabolic model of an organism or community that the file does not name: 17 reactions and 23 genes.
The model file names no subsystems; reactions are grouped by the subsystem or pathway that their identifiers have in BiGG, VMH, KEGG or MetaCyc, so a group may be only a fragment of its pathway.

1. AADb
   Acetate + ATP <-> Diphosphate + Acetyl-adenylate  (cytosol)
   Genes: KOCFGI_02912 or KOCFGI_03182

2. AADa
   CoA + Acetyl-adenylate <-> Acetyl-CoA + AMP  (cytosol)
   Genes: KOCFGI_02912 or KOCFGI_03182

3. Phosphotransacetylase, EC 2.3.1.8
   Acetyl-CoA + Phosphate <-> Acetyl phosphate + CoA  (cytosol)
   Genes: KOCFGI_01441

4. 2-alpha-Hydroxyethylthiamine diphosphate lipoamide
   Lipoamide + Hydroxy ethyl Thiamin diphosphate <-> Thiamine diphosphate + S-Acetyldihydrolipoamide  (cytosol)
   Genes: KOCFGI_05366 or KOCFGI_05772

5. Acetyl-CoA synthetase, EC 6.2.1.1
   Acetate + ATP + CoA -> Acetyl-CoA + AMP + Diphosphate  (cytosol)
   Genes: KOCFGI_01893 or KOCFGI_02912 or KOCFGI_03182 or KOCFGI_03936

6. Alcohol dehydrogenase (L-lactaldehyde), EC 1.1.1.21, 1.1.1.6, 1.1.1.78
   L-Lactaldehyde + NAD+ <-> H+ + Methylglyoxal + NADH  (cytosol)
   Genes: KOCFGI_01144

7. GLYCS_I
   Reduced glutathione + Methylglyoxal -> (R)-S-Lactoylglutathione  (cytosol)
   Genes: KOCFGI_02023 or KOCFGI_01054 or KOCFGI_02612 or KOCFGI_06073

8. GLYCS_II
   H2O + (R)-S-Lactoylglutathione -> Reduced glutathione + H+ + L-Lactate  (cytosol)
   Genes: KOCFGI_02443

9. D-Lactaldehyde NAD+ oxidoreductase (glutathione-formylating)
   Reduced glutathione + D-Lactaldehyde + NAD+ <-> H+ + (R)-S-Lactoylglutathione + NADH  (cytosol)
   Genes: KOCFGI_01144

10. MLG
   Reduced glutathione + H+ + Methylglyoxal -> S-lactoyl-glutathione  (cytosol)
   Genes: KOCFGI_01021

11. SLGH
   H2O + S-lactoyl-glutathione -> Reduced glutathione + 2 H+ + D-Lactate  (cytosol)
   Genes: KOCFGI_02023

12. D-lactate dehydrogenase, EC 1.1.1.28
   D-Lactate + NAD+ <-> H+ + NADH + Pyruvate  (cytosol)
   Genes: KOCFGI_04787

13. Lactate racemase, EC 5.1.2.1
   L-Lactate <-> D-Lactate  (cytosol)
   Genes: KOCFGI_06083

14. Sodium transport out via ABC system, EC 3.6.3.15, 3.6.3.7
   ATP [cytosol] + H2O [cytosol] + Sodium [cytosol] -> ADP [cytosol] + H+ [cytosol] + Sodium [extracellular space] + Phosphate [cytosol]
   Genes: KOCFGI_05876

15. Oxaloacetate decarboxylase, EC 1.1.1.38, 1.1.1.40, 4.1.1.3
   H+ + Oxaloacetate -> CO2 + Pyruvate  (cytosol)
   Genes: KOCFGI_02495 or KOCFGI_04308

16. Alcohol dehydrogenase  reverse rxn  acetaldehyde   ethanol, EC 1.1.1.1, 1.1.1.71
   Acetaldehyde + H+ + NADH <-> Ethanol + NAD+  (cytosol)
   Genes: KOCFGI_01144 or KOCFGI_01860 or KOCFGI_05270 or KOCFGI_05572

17. Alcohol dehydrogenase (ethanol), EC 1.1.1.1, 1.1.1.71
   Ethanol + NAD+ <-> Acetaldehyde + H+ + NADH  (cytosol)
   Genes: KOCFGI_01144 or KOCFGI_01860 or KOCFGI_02930 or KOCFGI_05572

Subsystem: Pyruvate metabolism